Cysteine Metabolism in an organism or community that the file does not name
Subsystem of iUTI89_1310 (pascalaldo/bigg_models_data), a genome-scale metabolic model of an organism or community that the file does not name. It holds 14 reactions and 25 genes.

reaction | equation | compartment | EC | gene rule | PMID
AMPTASECG: alanyl aminopeptidase (cys-gly) | Cys-Gly + H2O -> Glycine + L-Cysteine | cytosol | 3.4.11.1, 3.4.11.2, 3.4.11.23 | UTI89_C0277 or UTI89_C1004 or UTI89_C4866 or UTI89_C2845 | -
CYSDS: Cysteine Desulfhydrase | H2O + L-Cysteine -> Ammonium + Pyruvate + Hydrogen sulfide | cytosol | 4.4.1.1, 4.4.1.28, 4.4.1.8 | UTI89_C4261 or UTI89_C3428 | -
CYSS: cysteine synthase | O-Acetyl-L-serine + Hydrogen sulfide -> H+ + Acetate + L-Cysteine | cytosol | 2.5.1.47, 2.5.1.65 | UTI89_C2747 or UTI89_C2754 | -
CYSDDS: D-cysteine desulfhydrase | D-Cysteine + H2O -> Pyruvate + Ammonium + Hydrogen sulfide | cytosol | 4.4.1.15 | UTI89_C2120 | -
CYSSADS: L-cysteine sulfinic acid desulfurase | 2 H+ + 3-Sulfino-L-alanine -> L-Alanine + sulfur dioxide | cytosol | 4.1.1.12, 4.4.1.1 | UTI89_C3183 | -
MCPST: 3-mercaptopyruvate sulfurtransferase | Hydrogen cyanide + Mercaptopyruvate -> H+ + Thiocyanate + Pyruvate | cytosol | 2.8.1.2 | UTI89_C2843 | -
SADT2: Sulfate adenyltransferase | GTP + Sulfate + ATP + H2O -> Adenosine 5'-phosphosulfate + Phosphate + GDP + Diphosphate | cytosol | 2.7.7.4 | UTI89_C3122 and UTI89_C3123 | -
ADSK: adenylyl-sulfate kinase | Adenosine 5'-phosphosulfate + ATP -> H+ + 3'-Phosphoadenylyl sulfate + ADP | cytosol | 2.7.1.25 | UTI89_C3121 | -
PAPSR: phosphoadenylyl-sulfate reductase (thioredoxin) | Reduced thioredoxin + 3'-Phosphoadenylyl sulfate -> Sulfite + 2 H+ + Adenosine 3',5'-bisphosphate + Oxidized thioredoxin | cytosol | 1.8.4.8 | (UTI89_C3126 and UTI89_C2905) or (UTI89_C3126 and UTI89_C4335) | -
BPNT: 3',5'-bisphosphate nucleotidase | Adenosine 3',5'-bisphosphate + H2O -> Phosphate + AMP | cytosol | 3.1.3.7, 3.1.3.97 | UTI89_C4823 | -
SULRi: sulfite reductase (NADPH2) | Sulfite + 5 H+ + 3 Nicotinamide adenine dinucleotide phosphate - reduced -> 3 Nicotinamide adenine dinucleotide phosphate + Hydrogen sulfide + 3 H2O | cytosol | - | UTI89_C3127 and UTI89_C3128 | -
PAPSR2: phosphoadenylyl-sulfate reductase (glutaredoxin) | glutaredoxin (reduced) + 3'-Phosphoadenylyl sulfate -> glutaredoxin (oxidized) + Sulfite + 2 H+ + Adenosine 3',5'-bisphosphate | cytosol | 1.8.4.8 | (UTI89_C3126 and UTI89_C0852) or (UTI89_C3126 and UTI89_C1189) or (UTI89_C3126 and UTI89_C1845) or (UTI89_C3126 and UTI89_C4152) | -
SERAT: serine O-acetyltransferase | L-Serine + Acetyl-CoA <-> Coenzyme A + O-Acetyl-L-serine | cytosol | 2.3.1.30 | UTI89_C4148 | -
SCYSSL: S-sulfo-L-cysteine sulfite lyase | S-Sulfo-L-cysteine + 2 Reduced glutathione -> Sulfite + Oxidized glutathione + H+ + L-Cysteine | cytosol | - | - | -

Genes: UTI89_C3121, UTI89_C0277, UTI89_C1004, UTI89_C4866, UTI89_C2845, UTI89_C4823, UTI89_C2120, UTI89_C4261, UTI89_C3428, UTI89_C2747, UTI89_C2754, UTI89_C3183, UTI89_C2843, UTI89_C3126, UTI89_C2905, UTI89_C4335, UTI89_C0852, UTI89_C1189, UTI89_C1845, UTI89_C4152, UTI89_C3122, UTI89_C3123, UTI89_C4148, UTI89_C3127, UTI89_C3128